Cardiolipin Biosynthesis CL(13:0/i-18:0/i-19:0/i-19:0) (SMP0198516)

Organism: Homo sapiens
Category: Metabolic

Description
Cardiolipin (CL) is an important component of the inner mitochondrial membrane where it constitutes about 20% of the total lipid composition. It is essential for the optimal function of numerous enzymes that are involved in mitochondrial energy metabolism (Wikipedia). Cardiolipin biosynthesis occurs mainly in the mitochondria, but there also exists an alternative synthesis route for CDP-diacylglycerol that takes place in the endoplasmic reticulum. This second route may supplement this pathway. All membrane-localized enzymes are coloured dark green in the image. First, dihydroxyacetone phosphate (or glycerone phosphate) from glycolysis is used by the cytosolic enzyme glycerol-3-phosphate dehydrogenase [NAD(+)] to synthesize sn-glycerol 3-phosphate. Second, the mitochondrial outer membrane enzyme glycerol-3-phosphate acyltransferase esterifies an acyl-group to the sn-1 position of sn-glycerol 3-phosphate to form 1-acyl-sn-glycerol 3-phosphate (lysophosphatidic acid or LPA). Third, the enzyme 1-acyl-sn-glycerol-3-phosphate acyltransferase converts LPA into phosphatidic acid (PA or 1,2-diacyl-sn-glycerol 3-phosphate) by esterifying an acyl-group to the sn-2 position of the glycerol backbone. PA is then transferred to the inner mitochondrial membrane to continue cardiolipin synthesis. Fourth, magnesium-dependent phosphatidate cytidylyltransferase catalyzes the conversion of PA into CDP-diacylglycerol. Fifth, CDP-diacylglycerol--glycerol-3-phosphate 3-phosphatidyltransferase synthesizes phosphatidylglycerophosphate (PGP). Sixth, phosphatidylglycerophosphatase and protein-tyrosine phosphatase dephosphorylates PGP to form phosphatidylglycerol (PG). Last, cardiolipin synthase catalyzes the synthesis of cardiolipin by transferring a phosphatidyl group from a second CDP-diacylglycerol to PG. It requires a divalent metal cation cofactor.

Proteins
Glycerol-3-phosphate dehydrogenase [NAD(+)], cytoplasmic (GPD1, P21695); 1-Acyl-sn-glycerol-3-phosphate acyltransferase epsilon (AGPAT5, Q9NUQ2); Phosphatidate cytidylyltransferase 2 (CDS2, O95674); CDP-diacylglycerol--glycerol-3-phosphate 3-phosphatidyltransferase, mitochondrial (PGS1, Q32NB8); Phosphatidylglycerophosphatase and protein-tyrosine phosphatase 1 (PTPMT1, Q8WUK0); Cardiolipin synthase (CRLS1, Q9UJA2); Glycerol-3-phosphate acyltransferase

Genes in the diagram
GPAM

Metabolites
CDP-DG(i-19:0/i-19:0); Coenzyme A; Cytidine monophosphate; Cytidine triphosphate; Dihydroxyacetone phosphate; Glycerol 3-phosphate; Hydrogen Ion; Isooctadecanoyl-CoA; NAD; NADH; PG(16:0/16:0); Phosphate; Pyrophosphate; Tridecanoyl-CoA; Water

Reactions among these elements
1. Dihydroxyacetone phosphate + NADH => Glycerol 3-phosphate + NAD; enzyme: Glycerol-3-phosphate dehydrogenase [NAD(+)], cytoplasmic (GPD1)

References
PMID 16678169, PMID 21173190, PMID 22409430, PMID 16460752, PMID 24549054, PMID 7772607, PMID 14702039, PMID 17974005